One subsystem of Lactobacillus rhamnosus strain Lrh32 (Tjmoutinho/Lactobacillus), a genome-scale metabolic model of Lacticaseibacillus rhamnosus: 3 reactions and 3 genes.
The model file names no subsystems; reactions are grouped by the subsystem or pathway that their identifiers have in BiGG, VMH, KEGG or MetaCyc, so a group may be only a fragment of its pathway.

reaction | equation | compartment | EC | gene rule | PMID
glutamate racemase | L-Glutamate <=> D-Glutamate | cytosol | 5.1.1.3 | 47715_._139_._peg_._1569 or 47715_._139_._peg_._1417 | -
UDP-N-acetylmuramoyl-L-alanine:D-glutamate ligase(ADP-forming) | ATP + D-Glutamate + UDP-N-acetylmuramoyl-L-alanine => ADP + Phosphate + H+ + UDP-N-acetylmuramoyl-L-alanyl-D-glutamate | cytosol | 6.3.2.9 | 47715_._139_._peg_._1731 | -
UDP-N-acetylmuramate:L-alanine ligase (ADP-forming) | ATP + L-Alanine + UDP-MurNAc => ADP + Phosphate + H+ + UDP-N-acetylmuramoyl-L-alanine | cytosol | 6.3.2.8 | - | -

Genes: 47715_._139_._peg_._1731, 47715_._139_._peg_._1569, 47715_._139_._peg_._1417

Subsystem: D-Glutamine and D-glutamate metabolism